AGORA2 Acinetobacter baumannii WC A 694: genome-scale metabolic model of Acinetobacter baumannii WC A 694 (version 2.01)
AGORA2 reconstructs the metabolism of human-associated microbes: drafts from KBase/ModelSEED refined with the DEMETER pipeline (Heinken et al. 2023, PMID 36658342).

The model has 1568 reactions, 1365 metabolites and 811 genes. Metabolites by compartment: cytosol 1077, extracellular space 144, periplasm 144.

Subsystems (reactions, genes):
- Transport, periplasmatic: 309, 0
- Glycerophospholipid metabolism: 182, 24
- Exchange/demand reaction: 158, 108
- Fatty acid synthesis: 131, 27
- Nucleotide interconversion: 56, 31
- Valine, leucine, and isoleucine metabolism: 36, 44
- Cell wall biosynthesis: 34, 18
- Lipopolysaccharide biosynthesis: 30, 11
- Arginine and proline metabolism: 27, 34
- Glycolysis/gluconeogenesis: 25, 34
- Folate metabolism: 24, 20
- Ubiquinone and other terpenoid-quinone biosynthesis: 23, 9
- Methionine and cysteine metabolism: 22, 25
- Glycine, serine, alanine, and threonine metabolism: 22, 26
- Citric acid cycle: 19, 22
- NAD metabolism: 19, 20
- Reactions with no subsystem: 19, 7
- Pyruvate metabolism: 18, 25
- Peptide metabolism: 18, 6
- Phenylalanine metabolism: 18, 25
- Histidine metabolism: 17, 20
- Pentose phosphate pathway: 16, 14
- Biotin metabolism: 15, 7
- Terpenoid backbone biosynthesis: 14, 8
- Glyoxylate and dicarboxylate metabolism: 14, 17
- Purine catabolism: 13, 13
- Vitamin B12 metabolism: 13, 8
- Thiamine metabolism: 13, 14
- Vitamin B2 metabolism: 13, 13
- Butanoate metabolism: 12, 23
- Purine synthesis: 12, 11
- Benzoate degradation: 11, 17
- Lysine metabolism: 11, 16
- Tryptophan metabolism: 11, 21
- CoA synthesis: 11, 8
- Vitamin B6 metabolism: 10, 10
- Glutamate metabolism: 10, 13
- Alanine and aspartate metabolism: 10, 19
- Tyrosine metabolism: 9, 15
- Pyrimidine synthesis: 9, 17
- Heme synthesis: 9, 8
- Propanoate metabolism: 8, 10
- Fatty acid oxidation: 8, 11
- Sulfur metabolism: 8, 12
- Pyrimidine catabolism: 8, 5
- Glutathione metabolism: 7, 11
- Urea cycle: 7, 9
- Aminosugar metabolism: 7, 8
- Drug metabolism: 6, 3
- Beta-alanine metabolism: 5, 9
- Ascorbate and aldarate metabolism: 5, 4
- Unassigned: 5, 5
- Pentose and glucuronate interconversions: 4, 6
- Naphthalene degradation: 4, 3
- Others: 4, 8
- Tetrahydrobiopterin metabolism: 3, 3
- Cholesterol metabolism: 3, 2
- Fructose and mannose metabolism: 3, 4
- Nucleotide salvage pathway: 3, 2
- Inositol phosphate metabolism: 3, 1
- Nitrogen metabolism: 3, 2
- ROS detoxification: 3, 8
- Polycyclic aromatic hydrocarbon degradation: 2, 2
- Nucleotide sugar metabolism: 2, 0
- Galactose metabolism: 2, 4
- tRNA Charging: 2, 2
- Starch and sucrose metabolism: 2, 2
- Carbon fixation pathways in prokaryotes: 1, 6
- Aminobenzoate degradation: 1, 1
- Phosphonate and phosphinate metabolism: 1, 1
- Miscellaneous: 1, 2
- Biosynthesis of siderophore group nonribosomal peptides: 1, 1
- Transport, extracellular: 1, 1
- Aminophosphonate metabolism: 1, 1
- Oxidative phosphorylation: 1, 1